Pathway: Metabolic pathways - Castanea sativa (European chestnut) (part 5 of 8)
KEGG pathway csaa01100
Organism: Castanea sativa (European chestnut) (Eukaryotes > Plants > Eudicots > Beech family)
Derived from the reference map by orthology, which does not show that the pathway is active here.
Only part of this genome's gene assignments is listed here.

[Further reactions]
Lariciresinol <=> Secoisolariciresinol. Secoisolariciresinol + NADP+ <=> Lariciresinol + NADPH + H+ (R10226, EC 1.23.1.2). Catalysed by pinoresinol/lariciresinol reductase: 142611612, 142612845, 142612948, 142613931, 142613973.
D-Xylulose <=> D-Xylulose 5-phosphate. ATP + D-Xylulose <=> ADP + D-Xylulose 5-phosphate (R01639, EC 2.7.1.17). Catalysed by xylulokinase: 142613879.
(GlcNAc)3 (Man)5 (Asn)1 <=> (GlcNAc)3 (Man)3 (Asn)1. G00013 + 2 H2O <=> G00014 + 2 alpha-D-Mannose (R05984, EC 3.2.1.114). Catalysed by alpha-mannosidase II: 142617739.
(GlcNAc)3 (Man)3 (Asn)1 <=> (GlcNAc)4 (Man)3 (Asn)1. UDP-N-acetyl-D-glucosamine + G00014 <=> UDP + G00015 (R05985, EC 2.4.1.143). Catalysed by alpha-1,6-mannosyl-glycoprotein beta-1,2-N-acetylglucosaminyltransferase: 142614421.
(GlcNAc)4 (Man)3 (Asn)1 <=> (GlcNAc)5 (Man)3 (Asn)1. UDP-N-acetyl-D-glucosamine + G00015 <=> UDP + G00019 (R05986, EC 2.4.1.144). Catalysed by beta-1,4-mannosyl-glycoprotein beta-1,4-N-acetylglucosaminyltransferase: 142622277, 142628264, 142637996.
Heparan sulfate <=> (GlcA)2 (GlcN)1 (GlcNAc)1 (LIdoA)1 (S)4. Heparan sulfate + H2O <=> Heparan sulfate + G13034 (R07811, EC 3.2.1.166). Catalysed by heparanase: 142619301.
(GlcA)2 (GlcNAc)2 (S)2 <=> (GlcA)2 (GlcNAc)1 (S)2. G13038 + H2O <=> G13039 + N-Acetyl-D-glucosamine (R07816, EC 3.2.1.50). Catalysed by alpha-N-acetylglucosaminidase: 142615760.
5-Carboxy-2-pentenoyl-CoA <=> (3S)-3-Hydroxyadipyl-CoA. 5-Carboxy-2-pentenoyl-CoA + H2O <=> (3S)-3-Hydroxyadipyl-CoA (R06942, EC 4.2.1.17). Catalysed by enoyl-CoA hydratase: 142624712.
3,4-Dihydroxy-L-phenylalanine <=> 4,5-seco-Dopa. 3,4-Dihydroxy-L-phenylalanine + Oxygen <=> 4,5-seco-Dopa (R08836, EC 1.13.11.-). Catalysed by 4,5-DOPA dioxygenase extradiol: 142631704.
(2S,3R)-3-Hydroxybutane-1,2,3-tricarboxylate <=> Succinate. (2S,3R)-3-Hydroxybutane-1,2,3-tricarboxylate <=> Pyruvate + Succinate (R00409, EC 4.1.3.30). Catalysed by isocitrate/methylisocitrate lyase: 142641765.
3,4-Dihydroxy-5-polyprenylbenzoate <=> 3-Methoxy-4-hydroxy-5-polyprenylbenzoate. 3,4-Dihydroxy-5-polyprenylbenzoate + S-Adenosyl-L-methionine <=> 3-Methoxy-4-hydroxy-5-polyprenylbenzoate + S-Adenosyl-L-homocysteine (R08771, EC 2.1.1.114). Catalysed by polyprenyldihydroxybenzoate methyltransferase / 3-demethylubiquinol 3-O-methyltransferase: 142638432.
3-Methoxy-4-hydroxy-5-polyprenylbenzoate <=> 2-Polyprenyl-6-methoxyphenol. 3-Methoxy-4-hydroxy-5-polyprenylbenzoate <=> 2-Polyprenyl-6-methoxyphenol + CO2 (R08772, EC 4.1.1.130). Catalysed by 4-hydroxy-3-methoxy-5-polyprenylbenzoate decarboxylase: 142628094.
2-Polyprenyl-3-methyl-5-hydroxy-6-methoxy-1,4-benzoquinone <=> Ubiquinone. 2-Polyprenyl-3-methyl-5-hydroxy-6-methoxy-1,4-benzoquinone + S-Adenosyl-L-methionine <=> Ubiquinone + S-Adenosyl-L-homocysteine (R08781, EC 2.1.1.64). Catalysed by polyprenyldihydroxybenzoate methyltransferase / 3-demethylubiquinol 3-O-methyltransferase: 142638432.
ADP <=> dADP. dADP + Thioredoxin disulfide + H2O <=> Thioredoxin + ADP (R02017, EC 1.17.4.1). Catalysed by ribonucleoside-diphosphate reductase subunit M1: 142625572.
GDP <=> dGDP. dGDP + Thioredoxin disulfide + H2O <=> GDP + Thioredoxin (R02019, EC 1.17.4.1). Catalysed by ribonucleoside-diphosphate reductase subunit M1: 142625572.
CDP <=> dCDP. dCDP + Thioredoxin disulfide + H2O <=> Thioredoxin + CDP (R02024, EC 1.17.4.1). Catalysed by ribonucleoside-diphosphate reductase subunit M1: 142625572.
(6Z,9Z,12Z,15Z,18Z,21Z)-3-Oxotetracosahexaenoyl-CoA => (4Z,7Z,10Z,13Z,16Z,19Z)-Docosahexaenoyl-CoA. (4Z,7Z,10Z,13Z,16Z,19Z)-Docosahexaenoyl-CoA + Acetyl-CoA <=> CoA + (6Z,9Z,12Z,15Z,18Z,21Z)-3-Oxotetracosahexaenoyl-CoA (R07937, EC 2.3.1.16). Catalysed by acetyl-CoA acyltransferase 1: 142618869.
(6Z,9Z,12Z,15Z,18Z)-3-Oxotetracosapentaenoyl-CoA => (4Z,7Z,10Z,13Z,16Z)-Docosapentaenoyl-CoA. (4Z,7Z,10Z,13Z,16Z)-Docosapentaenoyl-CoA + Acetyl-CoA <=> CoA + (6Z,9Z,12Z,15Z,18Z)-3-Oxotetracosapentaenoyl-CoA (R07953, EC 2.3.1.16). Catalysed by acetyl-CoA acyltransferase 1: 142618869.
N-Acetyl-L-citrulline <=> L-Citrulline. N-Acetyl-L-citrulline + H2O <=> Acetate + L-Citrulline (R09107, EC 3.5.1.16). Catalysed by acetylornithine deacetylase: 142613668.
Indoleglycerol phosphate <=> Indole. Indoleglycerol phosphate <=> Indole + D-Glyceraldehyde 3-phosphate (R02340, EC 4.2.1.20). Catalysed by tryptophan synthase alpha chain: 142611676; tryptophan synthase beta chain: 142609441.
Acetate <=> Acetyl-CoA. ATP + Acetate + CoA <=> AMP + Diphosphate + Acetyl-CoA (R00235, EC 6.2.1.1). Catalysed by acetyl-CoA synthetase: 142643871; acetate/butyrate---CoA ligase: 142623161.
Formate + Tetrahydrofolate <=> 10-Formyltetrahydrofolate. Tetrahydrofolate + Formate + ATP <=> ADP + Orthophosphate + 10-Formyltetrahydrofolate (R00943, EC 6.3.4.3). Catalysed by formate--tetrahydrofolate ligase: 142607386.
5,10-Methylenetetrahydrofolate <=> 5-Methyltetrahydrofolate. 5-Methyltetrahydrofolate + NAD+ <=> 5,10-Methylenetetrahydrofolate + NADH + H+ (R07168, EC 1.5.1.54). Catalysed by methylenetetrahydrofolate reductase (NADH): 142633175.
Pyridoxine phosphate <=> Pyridoxal phosphate. Pyridoxine phosphate + Oxygen <=> Hydrogen peroxide + Pyridoxal phosphate (R00278, EC 1.4.3.5). Catalysed by pyridoxamine 5'-phosphate oxidase: 142638797.
D-Glyceraldehyde 3-phosphate <=> 3-Phospho-D-glycerate. D-Glyceraldehyde 3-phosphate + NADP+ + H2O <=> 3-Phospho-D-glycerate + NADPH + H+ (R01058, EC 1.2.1.9). Catalysed by glyceraldehyde-3-phosphate dehydrogenase (NADP+): 142615124.
Hypoxanthine <=> Xanthine. Hypoxanthine + NAD+ + H2O <=> Xanthine + NADH + H+ (R01768, EC 1.17.1.4). Catalysed by xanthine dehydrogenase/oxidase: 142607334.
Hypoxanthine <=> Xanthine. Hypoxanthine + Oxygen + H2O <=> Xanthine + Hydrogen peroxide (R01769, EC 1.17.3.2). Catalysed by xanthine dehydrogenase/oxidase: 142607334.
2-trans,6-trans-Farnesal <=> Farnesoic acid. 2-trans,6-trans-Farnesal + NAD+ + H2O <=> Farnesoic acid + NADH + H+ (R08146, EC 1.2.1.3). Catalysed by aldehyde dehydrogenase (NAD+): 142605500.
L-Glutamine <=> Carbamoyl phosphate. 2 ATP + L-Glutamine + HCO3- + H2O <=> 2 ADP + Orthophosphate + L-Glutamate + Carbamoyl phosphate (R00575, EC 6.3.5.5). Catalysed by carbamoyl-phosphate synthase large subunit: 142607277.
N-Carbamoyl-L-aspartate <=> (S)-Dihydroorotate. (S)-Dihydroorotate + H2O <=> N-Carbamoyl-L-aspartate (R01993, EC 3.5.2.3). Catalysed by dihydroorotase: 142638450.
Orotate + 5-Phospho-alpha-D-ribose 1-diphosphate <=> Orotidine 5'-phosphate. Orotidine 5'-phosphate + Diphosphate <=> Orotate + 5-Phospho-alpha-D-ribose 1-diphosphate (R01870, EC 2.4.2.10). Catalysed by uridine monophosphate synthetase: 142617513.
Orotidine 5'-phosphate <=> UMP. Orotidine 5'-phosphate <=> UMP + CO2 (R00965, EC 4.1.1.23). Catalysed by uridine monophosphate synthetase: 142617513.
(Gal)2 (GlcNAc)2 (S)2 <=> (Gal)1 (GlcNAc)2 (S)2. G01977 + H2O <=> G13073 + D-Galactose (R07807, EC 3.2.1.23). Catalysed by beta-galactosidase: 142637130.
L-Tyrosine <=> Tyramine. L-Tyrosine <=> Tyramine + CO2 (R00736, EC 4.1.1.28). Catalysed by aromatic-L-amino-acid/L-tryptophan decarboxylase: 142619729, 142637497, 142639090.
(2R)-3-Sulfolactate <=> 3-Sulfopyruvate. (2R)-3-Sulfolactate + NAD+ <=> 3-Sulfopyruvate + NADH + H+ (R07136, EC 1.1.1.37). Catalysed by malate dehydrogenase: 142625670.
p-Coumaroyl-CoA <=> Naringenin chalcone. p-Coumaroyl-CoA + 3 Malonyl-CoA <=> Naringenin chalcone + 4 CoA + 3 CO2 (R01613, EC 2.3.1.74). Catalysed by chalcone synthase: 142622313, 142626082.
Acetyl-CoA + Malonyl-[acyl-carrier protein] <=> Acetoacetyl-[acp]. Acetyl-CoA + Malonyl-[acyl-carrier protein] <=> Acetoacetyl-[acp] + CoA + CO2 (R10707, EC 2.3.1.180). Catalysed by 3-oxoacyl-[acyl-carrier-protein] synthase III: 142613125.
Sarcosine <=> Glycine. Sarcosine + H2O + Oxygen <=> Glycine + Formaldehyde + Hydrogen peroxide (R00610, EC 1.5.3.1). Catalysed by sarcosine oxidase / L-pipecolate oxidase: 142614074.
8-Amino-7-(carboxyamino)nonanoate <=> Dethiobiotin. 8-Amino-7-(carboxyamino)nonanoate + ATP <=> Dethiobiotin + ADP + Orthophosphate (R12934, EC 6.3.3.3). Catalysed by bifunctional dethiobiotin synthetase / spermidine---8-amino-7-oxononanoate transaminase: 142622584.
N-Acetyl-alpha-D-galactosamine 1-phosphate <=> UDP-N-acetyl-D-galactosamine. UTP + N-Acetyl-alpha-D-galactosamine 1-phosphate <=> Diphosphate + UDP-N-acetyl-D-galactosamine (R10183, EC 2.7.7.83). Catalysed by UDP-N-acetylglucosamine/UDP-N-acetylgalactosamine diphosphorylase: 142642961.
Testosterone <=> Dihydrotestosterone. Dihydrotestosterone + NADP+ <=> Testosterone + NADPH + H+ (R02497, EC 1.3.1.22). Catalysed by 3-oxo-5-alpha-steroid 4-dehydrogenase 3 / polyprenol reductase: 142642184.
S-Adenosyl-L-methionine <=> S-Adenosyl-L-homocysteine. S-Adenosyl-L-methionine + DNA cytosine <=> S-Adenosyl-L-homocysteine + 5-Methylcytosine in DNA (R04858, EC 2.1.1.37). Catalysed by DNA (cytosine-5)-methyltransferase 3: 142627815.
Xanthosine 5'-phosphate <=> GMP. ATP + Xanthosine 5'-phosphate + Ammonia <=> AMP + Diphosphate + GMP (R01230, EC 6.3.5.2). Catalysed by GMP synthase (glutamine-hydrolysing): 142613776.
Xanthosine 5'-phosphate <=> GMP. ATP + Xanthosine 5'-phosphate + L-Glutamine + H2O <=> AMP + Diphosphate + GMP + L-Glutamate (R01231, EC 6.3.5.2). Catalysed by GMP synthase (glutamine-hydrolysing): 142613776.
UMP <=> UDP. ATP + UMP <=> ADP + UDP (R00158, EC 2.7.4.22). Catalysed by uridylate kinase: 142623594.
1D-myo-Inositol 1,3,4,5-tetrakisphosphate <=> 1D-myo-Inositol 1,3,4-trisphosphate. 1D-myo-Inositol 1,3,4,5-tetrakisphosphate + H2O <=> 1D-myo-Inositol 1,3,4-trisphosphate + Orthophosphate (R03430, EC 3.1.3.56). Catalysed by type I inositol polyphosphate 5-phosphatase IP5P1/2: 142613601.
1D-myo-Inositol 1,3,4-trisphosphate <=> D-myo-Inositol 3,4-bisphosphate. 1D-myo-Inositol 1,3,4-trisphosphate + H2O <=> D-myo-Inositol 3,4-bisphosphate + Orthophosphate (R03427, EC 3.1.3.57). Catalysed by 3'(2'), 5'-bisphosphate nucleotidase / inositol polyphosphate 1-phosphatase: 142630533.
1D-myo-Inositol 3-phosphate <=> myo-Inositol. 1D-myo-Inositol 3-phosphate + H2O <=> myo-Inositol + Orthophosphate (R01187, EC 3.1.3.25). Catalysed by myo-inositol-1(or 4)-monophosphatase: 142643296; inositol-phosphate phosphatase / L-galactose 1-phosphate phosphatase: 142637054; inositol-phosphate phosphatase / L-galactose 1-phosphate phosphatase / histidinol-phosphatase: 142642298.
L-Arginine <=> Agmatine. L-Arginine <=> Agmatine + CO2 (R00566, EC 4.1.1.19). Catalysed by arginine decarboxylase: 142643067.
N4-Acetylaminobutanal <=> 4-Acetamidobutanoate. N4-Acetylaminobutanal + NAD+ + H2O <=> 4-Acetamidobutanoate + NADH + H+ (R05050, EC 1.2.1.3). Catalysed by aldehyde dehydrogenase (NAD+): 142605500; aldehyde dehydrogenase family 7 member A1: 142643064.
5-Hydroxy-L-tryptophan <=> Serotonin. 5-Hydroxy-L-tryptophan <=> Serotonin + CO2 (R02701, EC 4.1.1.28). Catalysed by aromatic-L-amino-acid/L-tryptophan decarboxylase: 142619729, 142637497, 142639090.
3,4-Dihydroxy-L-phenylalanine <=> Dopamine. 3,4-Dihydroxy-L-phenylalanine <=> Dopamine + CO2 (R02080, EC 4.1.1.28). Catalysed by aromatic-L-amino-acid/L-tryptophan decarboxylase: 142619729, 142637497, 142639090.
Oxaloacetate <=> (S)-Malate. (S)-Malate + NADP+ <=> Oxaloacetate + NADPH + H+ (R00343, EC 1.1.1.82). Catalysed by malate dehydrogenase (NADP+): 142640521.
Sulfite <=> Hydrogen sulfide. Hydrogen sulfide + 6 Oxidized ferredoxin + 3 H2O <=> Sulfite + 6 Reduced ferredoxin + 6 H+ (R00859, EC 1.8.7.1). Catalysed by sulfite reductase (ferredoxin): 142607060.
Dihydrolipoylprotein <=> Lipoylprotein. Dihydrolipoylprotein + NAD+ <=> Lipoylprotein + NADH + H+ (R03815, EC 1.8.1.4). Catalysed by dihydrolipoyl dehydrogenase: 142624347.
UDP-alpha-D-galactose <=> UDP-glucose. UDP-glucose <=> UDP-alpha-D-galactose (R00291, EC 5.1.3.2). Catalysed by UDP-glucose 4-epimerase: 142612916.
2,5-Dioxopentanoate <=> 2-Oxoglutarate. 2,5-Dioxopentanoate + NADP+ + H2O <=> 2-Oxoglutarate + NADPH + H+ (R00264, EC 1.2.1.3). Catalysed by aldehyde dehydrogenase (NAD+): 142605500.
O-Phospho-L-serine <=> L-Serine. O-Phospho-L-serine + H2O <=> L-Serine + Orthophosphate (R00582, EC 3.1.3.3). Catalysed by phosphoserine phosphatase: 142630437.
Phenylpyruvate <=> L-Phenylalanine. L-Phenylalanine + 2-Oxoglutarate <=> Phenylpyruvate + L-Glutamate (R00694, EC 2.6.1.1, 2.6.1.5). Catalysed by aspartate aminotransferase, chloroplastic: 142621876; tyrosine aminotransferase: 142641794; aspartate aminotransferase, cytoplasmic: 142613551; bifunctional aspartate aminotransferase and glutamate/aspartate-prephenate aminotransferase: 142624648.
S-Adenosyl-L-methionine <=> 1-Aminocyclopropane-1-carboxylate. S-Adenosyl-L-methionine <=> 1-Aminocyclopropane-1-carboxylate + 5'-Methylthioadenosine (R00179, EC 4.4.1.14). Catalysed by 1-aminocyclopropane-1-carboxylate synthase: 142623224.
Prephenate <=> L-Arogenate. L-Arogenate + 2-Oxoglutarate <=> Prephenate + L-Glutamate (R07276, EC 2.6.1.79). Catalysed by bifunctional aspartate aminotransferase and glutamate/aspartate-prephenate aminotransferase: 142624648.
N-Acetyl-D-glucosamine <=> N-Acetyl-D-glucosamine 6-phosphate. ATP + N-Acetyl-D-glucosamine <=> ADP + N-Acetyl-D-glucosamine 6-phosphate (R01201, EC 2.7.1.59). Catalysed by N-acetylglucosamine kinase: 142636823.
O-Acetyl-L-serine + Hydrogen sulfide <=> L-Cysteine. O-Acetyl-L-serine + Hydrogen sulfide <=> L-Cysteine + Acetate (R00897, EC 2.5.1.47). Catalysed by cysteine synthase: 142631483; L-3-cyanoalanine synthase/ cysteine synthase: 142615823.
gamma-L-Glutamyl-L-cysteine <=> Glutathione. ATP + gamma-L-Glutamyl-L-cysteine + Glycine <=> ADP + Orthophosphate + Glutathione (R00497, EC 6.3.2.3). Catalysed by glutathione synthase: 142629634.
Lactosylceramide <=> Globotriaosylceramide. UDP-D-galactose + Lactosylceramide <=> UDP + Globotriaosylceramide (R05960, EC 2.4.1.228). Catalysed by lactosylceramide 4-alpha-galactosyltransferase: 142608790, 142609966, 142611203, 142611275, 142611375, 142637005.
Starch <=> D-Glucose 1-phosphate. Starch + Orthophosphate <=> Amylose + D-Glucose 1-phosphate (R02111, EC 2.4.1.1). Catalysed by glycogen phosphorylase: 142610690; 4-alpha-glucanotransferase: 142625646.
p-Coumaroyl-CoA <=> Isoliquiritigenin. p-Coumaroyl-CoA + 3 Malonyl-CoA + NADPH + H+ <=> Isoliquiritigenin + 4 CoA + 3 CO2 + NADP+ + H2O (R06568, EC 2.3.1.170). Catalysed by chalcone synthase: 142622313, 142626082.
Homogentisate + all-trans-Nonaprenyl diphosphate <=> 2-Methyl-6-solanyl-1,4-benzoquinol. Homogentisate + all-trans-Nonaprenyl diphosphate <=> 2-Methyl-6-solanyl-1,4-benzoquinol + Diphosphate + CO2 (R08782, EC 2.5.1.117). Catalysed by homogentisate solanesyltransferase: 142609675.
UDP-glucuronate <=> UDP-D-galacturonate (R01385, EC 5.1.3.6). Catalysed by UDP-glucuronate 4-epimerase: 142613989, 142620280, 142641479.
Hexadecanoic acid <=> Palmitoyl-CoA. ATP + Hexadecanoic acid + CoA <=> AMP + Palmitoyl-CoA + Diphosphate (R01280, EC 6.2.1.3). Catalysed by long-chain-fatty-acid---CoA ligase: 142615654, 142624518, 142628235, 142642944.
Ubiquinone + NADH + H+ => Ubiquinol + NAD+. Ubiquinone + NADH + H+ + 4 H+ <=> Ubiquinol + NAD+ + 4 H+ (R11945, EC 7.1.1.2). Catalysed by NADH-ubiquinone oxidoreductase chain 3: 142634143; NADH dehydrogenase (ubiquinone) Fe-S protein 1: 142611891; NADH dehydrogenase (ubiquinone) Fe-S protein 8: 142643391; NADH dehydrogenase (ubiquinone) flavoprotein 1: 142627869; NADH dehydrogenase (ubiquinone) flavoprotein 2: 142626663; NAD(P)H-quinone oxidoreductase subunit 1: ndhA (63648183); NAD(P)H-quinone oxidoreductase subunit 3: ndhC (63648116); NAD(P)H-quinone oxidoreductase subunit 4: ndhD (63648178); NAD(P)H-quinone oxidoreductase subunit 4L: ndhE (63648180); NAD(P)H-quinone oxidoreductase subunit 5: ndhF (63648174); NAD(P)H-quinone oxidoreductase subunit 6: ndhG (63648181); NAD(P)H-quinone oxidoreductase subunit H: ndhH (63648184); NAD(P)H-quinone oxidoreductase subunit K: ndhK (63648115).
Ubiquinone + Succinate <=> Ubiquinol + Fumarate (R13223, EC 1.3.5.1). Catalysed by succinate dehydrogenase (ubiquinone) flavoprotein subunit: 142624009; succinate dehydrogenase (ubiquinone) iron-sulfur subunit: 142610914.
D-Ribose 5-phosphate <=> 5-Phospho-alpha-D-ribose 1-diphosphate. ATP + D-Ribose 5-phosphate <=> AMP + 5-Phospho-alpha-D-ribose 1-diphosphate (R01049, EC 2.7.6.1). Catalysed by ribose-phosphate pyrophosphokinase: 142617757.
(Glc)3 (GlcNAc)2 (Man)9 (PP-Dol)1 + Protein asparagine <=> Dolichyl diphosphate + (Glc)3 (GlcNAc)2 (Man)9 (Asn)1. Protein asparagine + G00008 <=> Dolichyl diphosphate + G00009 (R05976, EC 2.4.99.18). Catalysed by dolichyl-diphosphooligosaccharide---protein glycosyltransferase: 142622717, 142631135; dolichyl-diphosphooligosaccharide---protein glycosyltransferase subunit 2 (ribophorin II): 142619284; dolichyl-diphosphooligosaccharide---protein glycosyltransferase subunit DAD1/OST2: 142613258; dolichyl-diphosphooligosaccharide---protein glycosyltransferase subunit DDOST/WBP1: 142642929.
ADP + Orthophosphate <=> ATP + H2O. ATP + H2O <=> ADP + Orthophosphate (R00086, EC 3.6.1.15, 3.6.1.5). Catalysed by nucleoside-triphosphatase: 142624414; apyrase: 142610964.
Plastoquinol + Oxidized plastocyanin => Plastoquinone + Reduced plastocyanin. Plastoquinol + 2 Oxidized plastocyanin + 2 H+ <=> Plastoquinone + 2 Reduced plastocyanin + 4 H+ (R03817, EC 7.1.1.6). Catalysed by cytochrome b6-f complex iron-sulfur subunit: 142640747.
Plastoquinone + H2O => Plastoquinol + Oxygen. 2 H2O + 2 Plastoquinone + 4 hn <=> Oxygen + 2 Plastoquinol (R09503, EC 1.10.3.9). Catalysed by photosystem II P680 reaction center D1 protein: psbA (63648074); photosystem II P680 reaction center D2 protein: psbD (63648099).
Reduced plastocyanin + Oxidized ferredoxin => Oxidized plastocyanin + Reduced ferredoxin. Reduced plastocyanin + Oxidized ferredoxin + hn <=> Oxidized plastocyanin + Reduced ferredoxin (R09542, EC 1.97.1.12). Catalysed by photosystem I P700 chlorophyll a apoprotein A1: psaA (63648107); photosystem I P700 chlorophyll a apoprotein A2: psaB (63648106); photosystem I iron-sulfur center: psaC (63648179).
D-Ribose 5-phosphate + D-Glyceraldehyde 3-phosphate + L-Glutamine <=> Pyridoxal phosphate. D-Ribose 5-phosphate + D-Glyceraldehyde 3-phosphate + L-Glutamine <=> Pyridoxal phosphate + L-Glutamate + 3 H2O + Orthophosphate (R10089, EC 4.3.3.6). Catalysed by pyridoxal 5'-phosphate synthase pdxT subunit: 142608135.
L-Lysine <=> N6-(L-1,3-Dicarboxypropyl)-L-lysine. N6-(L-1,3-Dicarboxypropyl)-L-lysine + NADP+ + H2O <=> L-Lysine + 2-Oxoglutarate + NADPH + H+ (R00716, EC 1.5.1.8). Catalysed by alpha-aminoadipic semialdehyde synthase: 142643050.
N6-(L-1,3-Dicarboxypropyl)-L-lysine <=> L-2-Aminoadipate 6-semialdehyde. N6-(L-1,3-Dicarboxypropyl)-L-lysine + NAD+ + H2O <=> L-Glutamate + L-2-Aminoadipate 6-semialdehyde + NADH + H+ (R02313, EC 1.5.1.9). Catalysed by alpha-aminoadipic semialdehyde synthase: 142643050.
L-2-Aminoadipate 6-semialdehyde <=> L-2-Aminoadipate. L-2-Aminoadipate 6-semialdehyde + NAD+ + H2O <=> L-2-Aminoadipate + NADH + H+ (R03102, EC 1.2.1.31). Catalysed by aldehyde dehydrogenase family 7 member A1: 142643064.
L-2-Aminoadipate 6-semialdehyde <=> L-2-Aminoadipate. L-2-Aminoadipate 6-semialdehyde + NADP+ + H2O <=> L-2-Aminoadipate + NADPH + H+ (R03103, EC 1.2.1.31). Catalysed by aldehyde dehydrogenase family 7 member A1: 142643064.
2-Oxoadipate <=> Glutaryl-CoA. 2-Oxoadipate + CoA + NAD+ <=> Glutaryl-CoA + CO2 + NADH + H+ (R01933, EC 1.2.1.-). Catalysed by dihydrolipoyl dehydrogenase: 142624347.
3-Oxostearoyl-[acp] <=> (3R)-3-Hydroxyoctadecanoyl-[acyl-carrier protein]. 3-Oxostearoyl-[acp] + NADPH + H+ <=> (3R)-3-Hydroxyoctadecanoyl-[acyl-carrier protein] + NADP+ (R07763, EC 1.1.1.100). Catalysed by 3-oxoacyl-[acyl-carrier protein] reductase: 142609627, 142628061.
(2E)-Octadecenoyl-[acp] <=> Octadecanoyl-[acyl-carrier protein]. (2E)-Octadecenoyl-[acp] + NADH + H+ <=> Octadecanoyl-[acyl-carrier protein] + NAD+ (R07765, EC 1.3.1.9). Catalysed by enoyl-[acyl-carrier protein] reductase I: 142607402.
Octadecanoyl-[acyl-carrier protein] <=> Octadecanoic acid. Octadecanoyl-[acyl-carrier protein] + H2O <=> Acyl-carrier protein + Octadecanoic acid (R08163, EC 3.1.2.14). Catalysed by fatty acyl-ACP thioesterase A: 142619981.
Octanoyl-[acp] <=> Octanoic acid. Octanoyl-[acp] + H2O <=> Acyl-carrier protein + Octanoic acid (R08157, EC 3.1.2.21). Catalysed by fatty acyl-ACP thioesterase B: 142631815.
Decanoyl-[acp] <=> Decanoic acid. Decanoyl-[acp] + H2O <=> Acyl-carrier protein + Decanoic acid (R08158, EC 3.1.2.21). Catalysed by fatty acyl-ACP thioesterase B: 142631815.
Tetradecanoyl-[acp] <=> Tetradecanoic acid. Tetradecanoyl-[acp] + H2O <=> Acyl-carrier protein + Tetradecanoic acid (R08159, EC 3.1.2.14). Catalysed by fatty acyl-ACP thioesterase B: 142631815.
Hexadecanoyl-[acp] <=> Hexadecanoic acid. Hexadecanoyl-[acp] + H2O <=> Acyl-carrier protein + Hexadecanoic acid (R01706, EC 3.1.2.14). Catalysed by fatty acyl-ACP thioesterase B: 142631815.
Hexadecanoic acid <=> Palmitoyl-CoA. Palmitoyl-CoA + H2O <=> CoA + Hexadecanoic acid (R01274, EC 3.1.2.2). Catalysed by acyl-coenzyme A thioesterase 1/2/4: 142641084.
Hexadecanoic acid <=> 16-Hydroxypalmitate. Hexadecanoic acid + [Reduced NADPH---hemoprotein reductase] + Oxygen <=> 16-Hydroxypalmitate + [Oxidized NADPH---hemoprotein reductase] + H2O (R09451, EC 1.14.14.80). Catalysed by long-chain fatty acid omega-monooxygenase: 142627484.
CoA <=> Acyl-carrier protein. CoA + Apo-[acyl-carrier protein] <=> Adenosine 3',5'-bisphosphate + Acyl-carrier protein (R01625, EC 2.7.8.-). Catalysed by 4'-phosphopantetheinyl transferase: 142615350.
Pantetheine 4'-phosphate <=> Dephospho-CoA. Dephospho-CoA + H2O <=> Pantetheine 4'-phosphate + AMP (R03036, EC 3.6.1.9). Catalysed by ectonucleotide pyrophosphatase/phosphodiesterase family member 1/3: 142619775.
Hexadecenoyl-[acyl-carrier protein] <=> (9Z)-Hexadecenoic acid. Hexadecenoyl-[acyl-carrier protein] + H2O <=> Acyl-carrier protein + (9Z)-Hexadecenoic acid (R08162, EC 3.1.2.14). Catalysed by fatty acyl-ACP thioesterase A: 142619981.
Acetyl-CoA <=> Malonyl-CoA. Malonyl-CoA <=> Acetyl-CoA + CO2 (R00233, EC 4.1.1.9). Catalysed by malonyl-CoA decarboxylase: 142633843.
Malonyl-CoA <=> Very-long-chain 3-oxoacyl-CoA. Very-long-chain acyl-CoA + Malonyl-CoA <=> Very-long-chain 3-oxoacyl-CoA + CO2 + CoA (R10825, EC 2.3.1.199). Catalysed by 3-ketoacyl-CoA synthase: 142606827, 142607113, 142613035, 142621333, 142638089, 142641379, 142641647, 142642215, 142642465, 142643188.
beta-Sitosterol <=> Stigmasterol. beta-Sitosterol + NADPH + H+ + Oxygen <=> Stigmasterol + NADP+ + 2 H2O (R07489, EC 1.14.19.41). Catalysed by sterol 22-desaturase: 142633918.
Episterol <=> 5,7,24(28)-Ergostatrienol. Episterol + 2 Ferrocytochrome b5 + Oxygen + 2 H+ <=> 5,7,24(28)-Ergostatrienol + 2 Ferricytochrome b5 + 2 H2O (R07505). Catalysed by Delta7-sterol 5-desaturase: 142621036.
24-Methylenecholesterol <=> 24-epi-Campesterol. 24-Methylenecholesterol + NADPH + H+ <=> 24-epi-Campesterol + NADP+ (R11096, EC 1.3.1.-). Catalysed by Delta24-sterol reductase: 142628097.
24-epi-Campesterol <=> Brassicasterol. 24-epi-Campesterol + NADPH + H+ + Oxygen <=> Brassicasterol + NADP+ + 2 H2O (R11097, EC 1.14.19.41). Catalysed by sterol 22-desaturase: 142633918.
Carnosine <=> beta-Alanyl-N(pi)-methyl-L-histidine. S-Adenosyl-L-methionine + Carnosine <=> S-Adenosyl-L-homocysteine + beta-Alanyl-N(pi)-methyl-L-histidine (R02144, EC 2.1.1.22). Catalysed by carnosine N-methyltransferase: 142615868.
Methylmalonate <=> (R)-Methylmalonyl-CoA. Methylmalonate + CoA + ATP <=> (R)-Methylmalonyl-CoA + AMP + Diphosphate (R03383, EC 6.2.1.-). Catalysed by malonyl-CoA/methylmalonyl-CoA synthetase: 142636287.
Propanoyl-CoA <=> 2-Methylacetoacetyl-CoA. Propanoyl-CoA + Acetyl-CoA <=> CoA + 2-Methylacetoacetyl-CoA (R00927, EC 2.3.1.16). Catalysed by acetyl-CoA acyltransferase 1: 142618869.
Propanoyl-CoA <=> Enzyme N6-(S-propyldihydrolipoyl)lysine. Propanoyl-CoA + Enzyme N6-(dihydrolipoyl)lysine <=> CoA + Enzyme N6-(S-propyldihydrolipoyl)lysine (R10998, EC 2.3.1.168). Catalysed by 2-oxoisovalerate dehydrogenase E2 component (dihydrolipoyl transacylase): 142625837.
L-Glutamate <=> L-Glutamine. L-Glutamine + H2O <=> L-Glutamate + Ammonia (R00256, EC 6.3.5.5). Catalysed by carbamoyl-phosphate synthase large subunit: 142607277.
2-Oxoglutaramate <=> 2-Oxoglutarate. 2-Oxoglutaramate + H2O <=> 2-Oxoglutarate + Ammonia (R00269, EC 3.5.1.3). Catalysed by omega-amidase: 142610466.
2-Oxoglutarate <=> L-Glutamate. 2 L-Glutamate + NAD+ <=> L-Glutamine + 2-Oxoglutarate + NADH + H+ (R00093, EC 1.4.1.14). Catalysed by glutamate synthase (NADH): 142619748.
Glyoxylate <=> Glycolate. Glycolate + NADP+ <=> Glyoxylate + NADPH + H+ (R00465, EC 1.1.1.79). Catalysed by glyoxylate/hydroxypyruvate reductase: 142613900.
(4R)-4-Hydroxy-2-oxoglutarate <=> L-erythro-4-Hydroxyglutamate. L-erythro-4-Hydroxyglutamate + 2-Oxoglutarate <=> (4R)-4-Hydroxy-2-oxoglutarate + L-Glutamate (R05052, EC 2.6.1.1). Catalysed by aspartate aminotransferase, chloroplastic: 142621876; aspartate aminotransferase, cytoplasmic: 142613551.
L-Serine + Glyoxylate <=> Glycine + Hydroxypyruvate. L-Serine + Pyruvate <=> Hydroxypyruvate + L-Alanine (R00585, EC 2.6.1.51). Catalysed by alanine-glyoxylate transaminase / serine-glyoxylate transaminase / serine-pyruvate transaminase: 142605529.
Pyridoxine <=> Pyridoxine phosphate. ATP + Pyridoxine <=> ADP + Pyridoxine phosphate (R01909, EC 2.7.1.35). Catalysed by pyridoxine kinase: 142642767.
Glycine <=> L-Threonine. L-Threonine <=> Glycine + Acetaldehyde (R00751, EC 4.1.2.48). Catalysed by threonine aldolase: 142630033.
alpha-Aminopropiononitrile <=> Alanine. alpha-Aminopropiononitrile + 2 H2O <=> Alanine + Ammonia (R03542, EC 3.5.5.1). Catalysed by nitrilase: 142610309.
gamma-Amino-gamma-cyanobutanoate <=> Glutamate. gamma-Amino-gamma-cyanobutanoate + 2 H2O <=> Glutamate + Ammonia (R01887, EC 3.5.5.1). Catalysed by nitrilase: 142610309.
Hydrogen cyanide + L-Cysteine <=> 3-Cyano-L-alanine. L-Cysteine + Hydrogen cyanide <=> Hydrogen sulfide + 3-Cyano-L-alanine (R03524, EC 4.4.1.9). Catalysed by L-3-cyanoalanine synthase/ cysteine synthase: 142615823.
Acetate <=> Acetyl adenylate. ATP + Acetate <=> Diphosphate + Acetyl adenylate (R00316, EC 6.2.1.1). Catalysed by acetyl-CoA synthetase: 142643871; acetate/butyrate---CoA ligase: 142623161.
Acetyl adenylate <=> Acetyl-CoA. Acetyl adenylate + CoA <=> AMP + Acetyl-CoA (R00236, EC 6.2.1.1). Catalysed by acetyl-CoA synthetase: 142643871; acetate/butyrate---CoA ligase: 142623161.
Acetaldehyde <=> Acetate. Acetaldehyde + NAD+ + H2O <=> Acetate + NADH + H+ (R00710, EC 1.2.1.3). Catalysed by aldehyde dehydrogenase (NAD+): 142605500; aldehyde dehydrogenase family 7 member A1: 142643064.
(R)-Lactate <=> Methylglyoxal. (R)-Lactate <=> Methylglyoxal + H2O (R09796, EC 4.2.1.130). Catalysed by D-lactate dehydratase: 142612524, 142625877.
Pyruvate <=> (R)-Lactate. (R)-Lactate + 2 Ferricytochrome c <=> Pyruvate + 2 Ferrocytochrome c + 2 H+ (R00197, EC 1.1.2.4). Catalysed by D-lactate dehydrogenase (cytochrome): 142610606.
Acetyl phosphate <=> Acetate. Acetyl phosphate + H2O <=> Acetate + Orthophosphate (R00317, EC 3.6.1.7). Catalysed by acylphosphatase: 142609703.
Pyruvate <=> Acetyl-CoA. Pyruvate + CoA + NAD+ <=> Acetyl-CoA + CO2 + NADH + H+ (R00209, EC 1.2.1.104). Catalysed by pyruvate dehydrogenase E1 component subunit alpha: 142640483; dihydrolipoyl dehydrogenase: 142624347; pyruvate dehydrogenase E2 component (dihydrolipoyllysine-residue acetyltransferase): 142617245.
L-Cysteate <=> 3-Sulfopyruvate. L-Cysteate + 2-Oxoglutarate <=> 3-Sulfopyruvate + L-Glutamate (R02433, EC 2.6.1.1). Catalysed by aspartate aminotransferase, chloroplastic: 142621876; aspartate aminotransferase, cytoplasmic: 142613551.
Pyruvate <=> Mercaptopyruvate. Mercaptopyruvate + Thioredoxin <=> Hydrogen sulfide + Pyruvate + Thioredoxin disulfide (R03105, EC 2.8.1.2). Catalysed by thiosulfate/3-mercaptopyruvate sulfurtransferase: 142615827.
D-Cysteine <=> Pyruvate. D-Cysteine + H2O <=> Hydrogen sulfide + Ammonia + Pyruvate (R01874, EC 4.4.1.15). Catalysed by D-cysteine desulfhydrase: 142626974, 142631385.
3-Sulfinylpyruvate <=> 3-Sulfino-L-alanine. 3-Sulfino-L-alanine + 2-Oxoglutarate <=> 3-Sulfinylpyruvate + L-Glutamate (R02619, EC 2.6.1.1). Catalysed by aspartate aminotransferase, chloroplastic: 142621876; aspartate aminotransferase, cytoplasmic: 142613551.
L-Cysteine + [Enzyme]-cysteine <=> [Enzyme]-S-sulfanylcysteine. [Enzyme]-cysteine + L-Cysteine <=> [Enzyme]-S-sulfanylcysteine + L-Alanine (R07460, EC 2.8.1.7). Catalysed by cysteine desulfurase: 142624729.
Mercaptopyruvate <=> L-Cysteine. L-Cysteine + 2-Oxoglutarate <=> Mercaptopyruvate + Glutamate (R00896, EC 2.6.1.1). Catalysed by aspartate aminotransferase, chloroplastic: 142621876; aspartate aminotransferase, cytoplasmic: 142613551.
Glyoxylate <=> Glycolate. Glycolate + NAD+ <=> Glyoxylate + NADH + H+ (R00717, EC 1.1.1.29). Catalysed by glycerate dehydrogenase: 142643532.
2-Oxoglutarate <=> Succinyl-CoA. 2-Oxoglutarate + CoA + NAD+ <=> Succinyl-CoA + CO2 + NADH + H+ (R08549, EC 1.2.1.105). Catalysed by dihydrolipoyl dehydrogenase: 142624347.
trans,trans-Farnesyl diphosphate <=> Squalene. 2 trans,trans-Farnesyl diphosphate + NADPH + H+ <=> Squalene + 2 Diphosphate + NADP+ (R06223, EC 2.5.1.21). Catalysed by farnesyl-diphosphate farnesyltransferase: 142642160.
Lanosterol <=> 4,4-Dimethyl-5alpha-cholesta-8,14,24-trien-3beta-ol. Lanosterol + 6 Reduced ferredoxin + 6 H+ + 3 Oxygen <=> 4,4-Dimethyl-5alpha-cholesta-8,14,24-trien-3beta-ol + Formate + 6 Oxidized ferredoxin + 4 H2O (R12323, EC 1.14.15.36). Catalysed by sterol 14alpha-demethylase: 142627418.
Zymosterol <=> 5alpha-Cholesta-7,24-dien-3beta-ol (R04804, EC 5.3.3.5). Catalysed by cholestenol Delta-isomerase: 142630070.
Desmosterol <=> Cholesterol. Cholesterol + NADP+ <=> Desmosterol + H+ + NADPH (R01457, EC 1.3.1.72). Catalysed by Delta24-sterol reductase: 142628097.
7-Dehydrodesmosterol <=> 7-Dehydrocholesterol. 7-Dehydrodesmosterol + NADPH + H+ <=> 7-Dehydrocholesterol + NADP+ (R07507, EC 1.3.1.72). Catalysed by Delta24-sterol reductase: 142628097.
